A KEGG organism pathway
Organism: Halomonas sp. GFAJ-1 (Prokaryotes > Bacteria > other Gammaproteobacteria > Halomonas)
Projected from a reference pathway through KEGG orthologs, so not all of it need apply to this organism.

[Reaction sequence 1]
1. Pyruvate => (S)-2-Acetolactate. (S)-2-Acetolactate + CO2 <=> 2 Pyruvate (R00226, EC 2.2.1.6). Catalysed by acetolactate synthase I/II/III large subunit: BB497_06085, BB497_02065; acetolactate synthase I/III small subunit: BB497_02060.
2. (S)-2-Acetolactate <=> 3-Hydroxy-3-methyl-2-oxobutanoic acid (R05071, EC 1.1.1.86). Catalysed by ketol-acid reductoisomerase: BB497_02050.
3. 3-Hydroxy-3-methyl-2-oxobutanoic acid <=> (R)-2,3-Dihydroxy-3-methylbutanoate. (R)-2,3-Dihydroxy-3-methylbutanoate + NADP+ <=> 3-Hydroxy-3-methyl-2-oxobutanoic acid + NADPH + H+ (R04440, EC 1.1.1.86). Catalysed by ketol-acid reductoisomerase: BB497_02050.
* Alternative to steps 2-3: (S)-2-Acetolactate => (R)-2,3-Dihydroxy-3-methylbutanoate. (R)-2,3-Dihydroxy-3-methylbutanoate + NADP+ <=> (S)-2-Acetolactate + NADPH + H+ (R04439, EC 1.1.1.86). Catalysed by ketol-acid reductoisomerase: BB497_02050.
4. (R)-2,3-Dihydroxy-3-methylbutanoate => 3-Methyl-2-oxobutanoic acid. (R)-2,3-Dihydroxy-3-methylbutanoate <=> 3-Methyl-2-oxobutanoic acid + H2O (R04441, EC 4.2.1.9). Catalysed by dihydroxy-acid dehydratase: BB497_15745, BB497_15140.
5. 3-Methyl-2-oxobutanoic acid => L-Valine. L-Valine + 2-Oxoglutarate <=> 3-Methyl-2-oxobutanoic acid + L-Glutamate (R01214, EC 2.6.1.42). Catalysed by branched-chain amino acid aminotransferase: BB497_00890.
6. New starting compound: 2-Oxobutanoate => (S)-2-Aceto-2-hydroxybutanoate. Pyruvate + 2-Oxobutanoate <=> (S)-2-Aceto-2-hydroxybutanoate + CO2 (R08648, EC 2.2.1.6). Catalysed by acetolactate synthase I/II/III large subunit: BB497_06085, BB497_02065; acetolactate synthase I/III small subunit: BB497_02060.
7. (S)-2-Aceto-2-hydroxybutanoate <=> (R)-3-Hydroxy-3-methyl-2-oxopentanoate (R05069, EC 1.1.1.86). Catalysed by ketol-acid reductoisomerase: BB497_02050.
8. (R)-3-Hydroxy-3-methyl-2-oxopentanoate <=> (R)-2,3-Dihydroxy-3-methylpentanoate. (R)-2,3-Dihydroxy-3-methylpentanoate + NADP+ <=> (R)-3-Hydroxy-3-methyl-2-oxopentanoate + NADPH + H+ (R05068, EC 1.1.1.86). Catalysed by ketol-acid reductoisomerase: BB497_02050.
9. (R)-2,3-Dihydroxy-3-methylpentanoate => (S)-3-Methyl-2-oxopentanoic acid. (R)-2,3-Dihydroxy-3-methylpentanoate <=> (S)-3-Methyl-2-oxopentanoic acid + H2O (R05070, EC 4.2.1.9). Catalysed by dihydroxy-acid dehydratase: BB497_15745, BB497_15140.
10. (S)-3-Methyl-2-oxopentanoic acid => L-Isoleucine. L-Isoleucine + 2-Oxoglutarate <=> (S)-3-Methyl-2-oxopentanoic acid + L-Glutamate (R02199, EC 2.6.1.42). Catalysed by branched-chain amino acid aminotransferase: BB497_00890.

[Reaction sequence 2]
1. 3-Methyl-2-oxobutanoic acid + Acetyl-CoA => alpha-Isopropylmalate. alpha-Isopropylmalate + CoA <=> Acetyl-CoA + 3-Methyl-2-oxobutanoic acid + H2O (R01213, EC 2.3.3.13). Catalysed by 2-isopropylmalate synthase: BB497_10240, BB497_16380.
2. alpha-Isopropylmalate <=> (2R,3S)-3-Isopropylmalate. alpha-Isopropylmalate <=> 2-Isopropylmaleate + H2O (R03968, EC 4.2.1.33). Catalysed by 3-isopropylmalate/(R)-2-methylmalate dehydratase large subunit: BB497_13690; 3-isopropylmalate/(R)-2-methylmalate dehydratase small subunit: BB497_13685. Then: (2R,3S)-3-Isopropylmalate <=> 2-Isopropylmaleate + H2O (R04001, EC 4.2.1.33). Catalysed by 3-isopropylmalate/(R)-2-methylmalate dehydratase large subunit: BB497_13690; 3-isopropylmalate/(R)-2-methylmalate dehydratase small subunit: BB497_13685.
3. (2R,3S)-3-Isopropylmalate => 4-Methyl-2-oxopentanoate. (2R,3S)-3-Isopropylmalate + NAD+ <=> (2S)-2-Isopropyl-3-oxosuccinate + NADH + H+ (R04426, EC 1.1.1.85). Catalysed by 3-isopropylmalate dehydrogenase: BB497_13680. Then: 4-Methyl-2-oxopentanoate + CO2 <=> (2S)-2-Isopropyl-3-oxosuccinate (R01652). Non-enzymatic.

[Reaction sequence 3 (genes listed for only part of it)]
1. Pyruvate => (R)-2-Methylmalate. Reaction R07399. No gene is listed for this step.
2. (R)-2-Methylmalate => 2-Methylmaleate. (R)-2-Methylmalate <=> 2-Methylmaleate + H2O (R03896, EC 4.2.1.35). Catalysed by 3-isopropylmalate/(R)-2-methylmalate dehydratase large subunit: BB497_13690; 3-isopropylmalate/(R)-2-methylmalate dehydratase small subunit: BB497_13685.
3. 2-Methylmaleate => D-erythro-3-Methylmalate. 2-Methylmaleate + H2O <=> D-erythro-3-Methylmalate (R03898, EC 4.2.1.35). Catalysed by 3-isopropylmalate/(R)-2-methylmalate dehydratase large subunit: BB497_13690; 3-isopropylmalate/(R)-2-methylmalate dehydratase small subunit: BB497_13685.
4. D-erythro-3-Methylmalate => 2-Oxobutanoate. 2-Oxobutanoate + CO2 + NADH + H+ <=> D-erythro-3-Methylmalate + NAD+ (R00994, EC 1.1.1.85). Catalysed by 3-isopropylmalate dehydrogenase: BB497_13680.

[Further reactions]
* L-Threonine => 2-Oxobutanoate. L-Threonine <=> 2-Oxobutanoate + Ammonia (R00996, EC 4.3.1.19). Catalysed by threonine dehydratase: BB497_03755.
* 3-Methyl-2-oxobutanoic acid <=> L-Valine. L-Valine + Pyruvate <=> 3-Methyl-2-oxobutanoic acid + L-Alanine (R01215, EC 2.6.1.66). Catalysed by alanine-synthesizing transaminase: BB497_08780.
* L-Leucine <=> 4-Methyl-2-oxopentanoate. L-Leucine + 2-Oxoglutarate <=> 4-Methyl-2-oxopentanoate + L-Glutamate (R01090, EC 2.6.1.42). Catalysed by branched-chain amino acid aminotransferase: BB497_00890.

[Compounds on the reference map, across all species]
Pyruvate; Acetyl-CoA; 2-Oxobutanoate; L-Leucine; 3-Methyl-2-oxobutanoic acid; L-Valine; L-Threonine; 4-Methyl-2-oxopentanoate; L-Isoleucine; (S)-3-Methyl-2-oxopentanoic acid; 2-Methylmaleate; alpha-Isopropylmalate; (R)-2-Methylmalate; 2-Isopropylmaleate; 3-Hydroxy-3-methyl-2-oxobutanoic acid; (2S)-2-Isopropyl-3-oxosuccinate; (R)-2,3-Dihydroxy-3-methylbutanoate; (2R,3S)-3-Isopropylmalate; (S)-2-Aceto-2-hydroxybutanoate; (R)-2,3-Dihydroxy-3-methylpentanoate; (S)-2-Acetolactate; D-erythro-3-Methylmalate; (R)-3-Hydroxy-3-methyl-2-oxopentanoate

Name of this pathway: Valine, leucine and isoleucine biosynthesis - Halomonas sp. GFAJ-1
KEGG pathway hag00290
Class: Metabolism > Amino acid metabolism

[Modules complete in this genome]
* Valine/isoleucine biosynthesis, pyruvate => valine / 2-oxobutanoate => isoleucine (M00019)
* Isoleucine biosynthesis, threonine => 2-oxobutanoate => isoleucine (M00570)
* Leucine biosynthesis, 2-oxoisovalerate => 2-oxoisocaproate (M00432)

[Related pathways]
* Glycine, serine and threonine metabolism; Valine, leucine and isoleucine degradation; Pyruvate metabolism
